Glycolysis / Gluconeogenesis in Mycoplasmoides pneumoniae M129
Subsystem of M_pneumoniae_iJW145 (Nikku03/cell), a genome-scale metabolic model of Mycoplasmoides pneumoniae M129. It holds 12 reactions and 12 genes.
The model file names no subsystems; reactions are grouped by the subsystem or pathway that their identifiers have in BiGG, VMH, KEGG or MetaCyc, so a group may be only a fragment of its pathway.

1. D-Glyceraldehyde-3-phosphate:NAD+ oxidoreductase(phosphorylating)
   NAD+ + D-Glyceraldehyde 3-phosphate + Orthophosphate ⇌ 1,3-Bisphospho-D-glycerate + H+ + NADH  (cytosol)
   Genes: MPN430

2. dATP:3-phospho-D-glycerate 1-phosphotransferase
   dATP + 3-Phospho-D-glycerate ⇌ 1,3-Bisphospho-D-glycerate + dADP  (cytosol)
   Genes: MPN429

3. ATP:3-phospho-D-glycerate 1-phosphotransferase
   ATP + 3-Phospho-D-glycerate ⇌ 1,3-Bisphospho-D-glycerate + ADP  (cytosol)
   Genes: MPN429

4. 2-Phospho-D-glycerate 2,3-phosphomutase
   2-Phospho-D-glycerate ⇌ 3-Phospho-D-glycerate  (cytosol)
   Genes: MPN628

5. phosphoglucomutase
   D-Glucose 1-phosphate ⇌ D-Glucose 6-phosphate  (cytosol)
   Genes: MPN066

6. D-Glucose-6-phosphate ketol-isomerase
   D-Glucose 6-phosphate ⇌ D-Fructose 6-phosphate  (cytosol)
   Genes: MPN250

7. (S)-Lactate:NAD+ oxidoreductase
   NAD+ + (S)-Lactate ⇌ Pyruvate + H+ + NADH  (cytosol)
   Genes: MPN674

8. 2-Phospho-D-glycerate hydro-lyase
   2-Phospho-D-glycerate ⇌ Phosphoenolpyruvate + H2O  (cytosol)
   Genes: MPN606

9. ATP:pyruvate O2-phosphotransferase (R)
   H+ + Phosphoenolpyruvate + ADP → Pyruvate + ATP  (cytosol)
   Genes: MPN303

10. GLCpts
   Phosphoenolpyruvate [cytosol] + D-Glucose [extra_organism] → D-Glucose 6-phosphate [cytosol] + Pyruvate [cytosol]
   Genes: MPN627 and MPN207

11. D-Glyceraldehyde-3-phosphate ketol-isomerase
   D-Glyceraldehyde 3-phosphate ⇌ Dihydroxyacetone phosphate  (cytosol)
   Genes: MPN629

12. Acetyl-CoA:dihydrolipoamide S-acetyltransferase
   Dihydrolipoamide + Acetyl-CoA ⇌ CoA + S-Acetyldihydrolipoamide  (cytosol)
   Genes: MPN391